AGORA2 Bacillus cereus AH820: Tyrosine metabolism
Organism: Bacillus cereus AH820
9 reactions and 33 genes.

- 3,4-Dihydroxymandelaldehyde + H+ + NADH <-> 3,4-Dihydroxyphenylethyleneglycol + NAD+ in the cytosol. 3, 4-Dihydroxyphenylethyleneglycol:NAD+ Oxidoreductase (EC 1.1.1.1), encoded by WP_000437345.1 or WP_041185108.1 or WP_000645283.1 or BCAH820_RS13335 or WP_000021735.1 or BCAH820_RS11510 or WP_000644533.1 or WP_001158518.1 or BCAH820_RS22150.
- 2,5-dihydroxybenzoate + O2 <-> H+ + Maleylpyruvate in the cytosol. Gentisate:oxygen 1,2-oxidoreductase (decyclizing), encoded by BCAH820_RS15180.
- 2-Hydroxyhepta-2-4-dienedioate <-> 2-Oxohept-3-ene-1,7-dioate in the cytosol. 2-hydroxyhepta-2,4-diene-1,7-dioate isomerase (EC 4.1.1.68), encoded by WP_000780331.1.
- NAD+ + Prephenate -> 3-(4-hydroxyphenyl)pyruvate + CO2 + NADH in the cytosol. prephenate dehydrogenase (EC 1.3.1.12), encoded by 405535.8.2921_15.peg.
- 3-(4-hydroxyphenyl)pyruvate + O2 -> CO2 + homogentisate in the cytosol. 4-Hydroxyphenylpyruvate:Oxygen Oxidoreductase (EC 1.13.11.27), encoded by (WP_000810913.1 or BCAH820_RS01295) or (WP_000810913.1 or BCAH820_RS01295).
- homogentisate + O2 -> 4-maleylacetoacetate + H+ in the cytosol. Homogentisate:Oxygen 1, 2-Oxidoreductase (Decyclizing) (EC 1.13.11.5), encoded by WP_000499919.1 or BCAH820_RS01305.
- 2-Oxoglutarate + L-tyrosine <-> 3-(4-hydroxyphenyl)pyruvate + L-glutamate in the cytosol. Tyrosine Transaminase (EC 2.6.1.1, 2.6.1.5, 2.6.1.57, 2.6.1.9), encoded by 405535.8.1552_17_20.peg or 405535.8.1552_17_20.peg or 405535.8.1579_21.peg or 405535.8.2557_21.peg or 405535.8.2647_21.peg or 405535.8.2708_21.peg or 405535.8.2922_17_20.peg or 405535.8.2922_17_20.peg or 405535.8.3044_21.peg or 405535.8.3754_21.peg.
- NADP+ + Prephenate -> 3-(4-hydroxyphenyl)pyruvate + CO2 + NADPH in the cytosol. PrephenateNADP+ oxidoreductase(decarboxylating) (EC 1.3.1.13), encoded by BCAH820_RS14770 or WP_001228119.1.
- ATP + H+ + Protein tyrosine <-> Protein Tyrosine Phosphate + ADP in the cytosol. ATP:[protein]-L-tyrosine O-phosphotransferase (receptor-type), encoded by WP_000276077.1 or WP_000021846.1 or WP_000695263.1 or WP_000485093.1 or WP_000886981.1 or WP_000644073.1 or WP_000270744.1.